Alanine and Aspartate Metabolism in Limosilactobacillus reuteri MM4-1A
Subsystem of iHL622_2 (Lactobacillus_reuteri_MM41A_GEM), a genome-scale metabolic model of Limosilactobacillus reuteri MM4-1A. It holds 7 reactions and 7 genes.
The model file names no subsystems; reactions are grouped by the subsystem or pathway that their identifiers have in BiGG, VMH, KEGG or MetaCyc, so a group may be only a fragment of its pathway.

1. Alanine racemase, EC 5.1.1.1
   L-Alanine <=> D-Alanine  (cytosol)
   Genes: MBLCLPDI_00273 or MBLCLPDI_00273

2. L-alanine transaminase, EC 2.6.1.2
   2-Oxoglutarate + L-Alanine <=> L-Glutamate + Pyruvate  (cytosol)
   Genes: MBLCLPDI_01335 or MBLCLPDI_00378

3. aspartate transaminase, EC 2.6.1.1
   2-Oxoglutarate + L-Aspartate <=> L-Glutamate + Oxaloacetate  (cytosol)
   Genes: MBLCLPDI_00378

4. Aspartate racemase, EC 5.1.1.13
   D-Aspartate <=> L-Aspartate  (cytosol)
   Genes: MBLCLPDI_00308

5. Asparagine synthase (glutamine-hydrolysing), EC 6.3.5.4
   L-Aspartate + ATP + L-Glutamine + H2O => AMP + L-Asparagine + L-Glutamate + H+ + Diphosphate  (cytosol)
   Genes: (MBLCLPDI_02103 or MBLCLPDI_02103) or (MBLCLPDI_02103 or MBLCLPDI_02103)

6. L-asparaginase, EC 3.5.1.1, 3.5.1.38, 3.5.5.4
   L-Asparagine + H2O => L-Aspartate + Ammonium  (cytosol)
   Genes: MBLCLPDI_02065

7. Asparagine synthetase, EC 6.3.1.1, 6.3.5.4
   L-Aspartate + ATP + Ammonium => AMP + L-Asparagine + H+ + Diphosphate  (cytosol)
   Genes: MBLCLPDI_02050 or MBLCLPDI_02103

Genes: MBLCLPDI_00273, MBLCLPDI_01335, MBLCLPDI_00378, MBLCLPDI_02065, MBLCLPDI_02103, MBLCLPDI_02050, MBLCLPDI_00308